inosine-5'-phosphate biosynthesis III in an organism or community that the file does not name
Subsystem of filtered-Reactions.tbl (DriesClose/Validation-PaRMMoSaHN), a genome-scale metabolic model of an organism or community that the file does not name. It holds 3 reactions and 1 gene.

1. N6-(1,2-dicarboxyethyl)AMP AMP-lyase (fumarate-forming), EC 4.3.2.2
   Adenylosuccinate ⇌ AMP + Fumarate  (cytosol)

2. 1-(5'-Phosphoribosyl)-5-amino-4-(N-succinocarboxamide)-imidazole AMP-lyase, EC 4.3.2.2
   SAICAR ⇌ H+ + Fumarate + AICAR  (cytosol)

3. 1-(5-Phosphoribosyl)-5-amino-4-carboxyimidazole:L-aspartate ligase (ADP-forming), EC 6.3.2.6
   ATP + L-Aspartate + 5'-Phosphoribosyl-4-carboxy-5-aminoimidazole → H+ + ADP + Phosphate + SAICAR  (cytosol)
   Genes: KMAKEL_20465